Chloroalkane and chloroalkene degradation in Listeria monocytogenes SLCC2372
Subsystem of Path2Models BMID000000142581, a genome-scale metabolic model of Listeria monocytogenes SLCC2372. It holds 2 reactions and 1 gene.
The model assigns no subsystems; reactions are grouped by the KEGG pathway of their KEGG reaction, so a group may be only a fragment of its pathway. Arrows are two-way because the pipeline did not curate directions.

1. trans-3-Chloro-2-propene-1-ol:NAD+ oxidoreductase, EC 1.1.1.1
   H(+) + NADH(2-) + trans-3-Chloroallyl aldehyde ⇌ 3-chloroprop-2-en-1-ol + NAD(+)  (intracellular)
   Genes: LMOSLCC2372_1699

2. cis-3-chloro-2-propene-1-ol:NAD+ oxidoreductase, EC 1.1.1.1
   H(+) + NADH(2-) + cis-3-Chloroallyl aldehyde ⇌ cis-3-chloroprop-2-en-1-ol + NAD(+)  (intracellular)
   Genes: LMOSLCC2372_1699